EMBL GEMs Cohnella laeviribosi DSM 21336: Glycerophospholipid metabolism
Organism: Cohnella laeviribosi DSM 21336
102 reactions and 15 genes.
The model file names no subsystems; reactions are grouped by the subsystem or pathway that their identifiers have in BiGG, VMH, KEGG or MetaCyc, so a group may be only a fragment of its pathway.

1. 2-acyl-glycerophospho-ethanolamine acyltransferase (n-C14:0)
   2-Acyl-sn-glycero-3-phosphoethanolamine (n-C14:0) + ATP + Tetradecanoate (n-C14:0) => AMP + Phosphatidylethanolamine (ditetradecanoyl, n-C14:0) + Diphosphate  (cytosol)

2. Acyl-(acyl carrier protein):phosphate acyltransferase (C12:0)
   Dodecanoyl-ACP (n-C12:0ACP) + H+ + Phosphate => Acyl carrier protein + Dodecanoly-phosphate (n-C12:0)  (cytosol)
   Genes: WP_019003697.1

3. Acyl-phosphate:glycerol-3-phosphate acyltransferase (C12:0)
   Dodecanoly-phosphate (n-C12:0) + Glycerol 3-phosphate => 1-dodecanoyl-sn-glycerol 3-phosphate + H+ + Phosphate  (cytosol)
   Genes: WP_019005492.1

4. 1-tetradecanoyl-sn-glycerol 3-phosphate O-acyltransferase (n-C12:0), EC 2.3.1.51
   1-dodecanoyl-sn-glycerol 3-phosphate + Dodecanoyl-ACP (n-C12:0ACP) => Acyl carrier protein + 1,2-didodecanoyl-sn-glycerol 3-phosphate  (cytosol)

5. CDP-diacylglycerol synthetase (n-C12:0), EC 2.7.7.41
   CTP + H+ + 1,2-didodecanoyl-sn-glycerol 3-phosphate => CDP-1,2-didodecanoylglycerol + Diphosphate  (cytosol)
   Genes: WP_019003806.1

6. Phosphatidylglycerol synthase (n-C12:0), EC 2.7.8.5
   CDP-1,2-didodecanoylglycerol + Glycerol 3-phosphate => CMP + H+ + Phosphatidylglycerophosphate (didodecanoyl, n-C12:0)  (cytosol)
   Genes: WP_019005398.1 or WP_019007131.1

7. Phosphatidylglycerol phosphate phosphatase (n-C14:0), EC 3.1.3.27
   H2O + Phosphatidylglycerophosphate (didodecanoyl, n-C12:0) => Phosphatidylglycerol (didodecanoyl, n-C12:0) + Phosphate  (cytosol)

8. Phosphatidylserine syntase (n-C12:0), EC 2.7.8.8
   CDP-1,2-didodecanoylglycerol + L-Serine => CMP + H+ + Phosphatidylserine (didodecanoyl, n-C12:0)  (cytosol)
   Genes: WP_019006451.1

9. Phosphatidylserine decarboxylase (n-C12:0), EC 4.1.1.65
   H+ + Phosphatidylserine (didodecanoyl, n-C12:0) => CO2 + Phosphatidylethanolamine (didodecanoyl, n-C12:0)  (cytosol)
   Genes: WP_019004323.1

10. Acyl-(acyl carrier protein):phosphate acyltransferase (C14:0)
   H+ + Myristoyl-ACP (n-C14:0ACP) + Phosphate => Acyl carrier protein + Tetradecanoyl-phosphate (n-C14:0)  (cytosol)
   Genes: WP_019003697.1

11. Acyl-phosphate:glycerol-3-phosphate acyltransferase (C14:0)
   Glycerol 3-phosphate + Tetradecanoyl-phosphate (n-C14:0) => 1-tetradecanoyl-sn-glycerol 3-phosphate + H+ + Phosphate  (cytosol)
   Genes: WP_019005492.1

12. 1-tetradecanoyl-sn-glycerol 3-phosphate O-acyltransferase (n-C14:0), EC 2.3.1.51
   1-tetradecanoyl-sn-glycerol 3-phosphate + Myristoyl-ACP (n-C14:0ACP) => Acyl carrier protein + 1,2-ditetradecanoyl-sn-glycerol 3-phosphate  (cytosol)

13. CDP-diacylglycerol synthetase (n-C14:0), EC 2.7.7.41
   CTP + H+ + 1,2-ditetradecanoyl-sn-glycerol 3-phosphate => CDP-1,2-ditetradecanoylglycerol + Diphosphate  (cytosol)
   Genes: WP_019003806.1

14. Phosphatidylglycerol synthase (n-C14:0)
   CDP-1,2-ditetradecanoylglycerol + Glycerol 3-phosphate => CMP + H+ + Phosphatidylglycerophosphate (ditetradecanoyl, n-C14:0)  (cytosol)
   Genes: WP_019005398.1 or WP_019007131.1

15. Phosphatidylglycerol phosphate phosphatase (n-C14:0)
   H2O + Phosphatidylglycerophosphate (ditetradecanoyl, n-C14:0) => Phosphatidylglycerol (ditetradecanoyl, n-C14:0) + Phosphate  (cytosol)

16. Acyl-(acyl carrier protein):phosphate acyltransferase (C14:1)
   H+ + Phosphate + Cis-tetradec-7-enoyl-[acyl-carrier protein] (n-C14:1) => Acyl carrier protein + Tetradecanoyl-phosphate (n-C14:1)  (cytosol)
   Genes: WP_019003697.1

17. Acylphosphatase (C14:1)
   H2O + Tetradecanoyl-phosphate (n-C14:1) => 2 H+ + Phosphate + Tetradecenoate (n-C14:1)  (cytosol)

18. Acyl-(acyl carrier protein):phosphate acyltransferase (C16:0)
   H+ + Palmitoyl-ACP (n-C16:0ACP) + Phosphate => Acyl carrier protein + Hexadecanoyl-phosphate (n-C16:0)  (cytosol)
   Genes: WP_019003697.1

19. Acyl-phosphate:glycerol-3-phosphate acyltransferase (C16:0)
   Glycerol 3-phosphate + Hexadecanoyl-phosphate (n-C16:0) => 1-hexadecanoyl-sn-glycerol 3-phosphate + H+ + Phosphate  (cytosol)
   Genes: WP_019005492.1

20. 1-hexadecanoyl-sn-glycerol 3-phosphate O-acyltransferase (n-C16:0), EC 2.3.1.51
   1-hexadecanoyl-sn-glycerol 3-phosphate + Palmitoyl-ACP (n-C16:0ACP) => Acyl carrier protein + 1,2-dihexadecanoyl-sn-glycerol 3-phosphate  (cytosol)
   Genes: WP_019005499.1

21. CDP-diacylglycerol synthetase (n-C16:0), EC 2.7.7.41
   CTP + H+ + 1,2-dihexadecanoyl-sn-glycerol 3-phosphate => CDP-1,2-dihexadecanoylglycerol + Diphosphate  (cytosol)
   Genes: WP_019003806.1

22. Phosphatidylglycerol synthase (n-C16:0), EC 2.7.8.5
   CDP-1,2-dihexadecanoylglycerol + Glycerol 3-phosphate => CMP + H+ + Phosphatidylglycerophosphate (dihexadecanoyl, n-C16:0)  (cytosol)
   Genes: WP_019005398.1 or WP_019007131.1

23. Phosphatidylserine syntase (n-C16:0), EC 2.7.8.8
   CDP-1,2-dihexadecanoylglycerol + L-Serine => CMP + H+ + Phosphatidylserine (dihexadecanoyl, n-C16:0)  (cytosol)
   Genes: WP_019006451.1

24. Phosphatidylserine decarboxylase (n-C16:0), EC 4.1.1.65
   H+ + Phosphatidylserine (dihexadecanoyl, n-C16:0) => CO2 + Phosphatidylethanolamine (dihexadecanoyl, n-C16:0)  (cytosol)
   Genes: WP_019004323.1

25. Acyl-(acyl carrier protein):phosphate acyltransferase (C16:1)
   H+ + Cis-hexadec-9-enoyl-[acyl-carrier protein] (n-C16:1) + Phosphate => Acyl carrier protein + Hexadecanoyl-phosphate (n-C16:1)  (cytosol)
   Genes: WP_019003697.1

26. Acyl-phosphate:glycerol-3-phosphate acyltransferase (C16:1)
   Glycerol 3-phosphate + Hexadecanoyl-phosphate (n-C16:1) => 1-hexadec-9-enoyl-sn-glycerol 3-phosphate + H+ + Phosphate  (cytosol)
   Genes: WP_019005492.1

27. 1-hexadec-7-enoyl-sn-glycerol 3-phosphate O-acyltransferase (n-C16:1), EC 2.3.1.51
   1-hexadec-9-enoyl-sn-glycerol 3-phosphate + Cis-hexadec-9-enoyl-[acyl-carrier protein] (n-C16:1) => Acyl carrier protein + 1,2-dihexadec-9-enoyl-sn-glycerol 3-phosphate  (cytosol)
   Genes: WP_019005499.1

28. CDP-diacylglycerol synthetase (n-C16:1), EC 2.7.7.41
   CTP + H+ + 1,2-dihexadec-9-enoyl-sn-glycerol 3-phosphate => CDP-1,2-dihexadec-9-enoylglycerol + Diphosphate  (cytosol)
   Genes: WP_019003806.1

29. Phosphatidylglycerol synthase (n-C16:1), EC 2.7.8.5
   CDP-1,2-dihexadec-9-enoylglycerol + Glycerol 3-phosphate => CMP + H+ + Phosphatidylglycerophosphate (dihexadec-9-enoyl, n-C16:1)  (cytosol)
   Genes: WP_019005398.1 or WP_019007131.1

30. Phosphatidylglycerol phosphate phosphatase (n-C16:1), EC 3.1.3.27
   H2O + Phosphatidylglycerophosphate (dihexadec-9-enoyl, n-C16:1) => Phosphatidylglycerol (dihexadec-9-enoyl, n-C16:1) + Phosphate  (cytosol)

31. Phosphatidylserine syntase (n-C16:1), EC 2.7.8.8
   CDP-1,2-dihexadec-9-enoylglycerol + L-Serine => CMP + H+ + Phosphatidylserine (dihexadec-9-enoyl, n-C16:1)  (cytosol)
   Genes: WP_019006451.1

32. Phosphatidylserine decarboxylase (n-C16:1), EC 4.1.1.65
   H+ + Phosphatidylserine (dihexadec-9-enoyl, n-C16:1) => CO2 + Phosphatidylethanolamine (dihexadec-9enoyl, n-C16:1)  (cytosol)
   Genes: WP_019004323.1

33. Acyl-(acyl carrier protein):phosphate acyltransferase (C18:0)
   H+ + Octadecanoyl-ACP (n-C18:0ACP) + Phosphate => Acyl carrier protein + Octadecanoyl-phosphate (n-C18:0)  (cytosol)
   Genes: WP_019003697.1

34. Acyl-phosphate:glycerol-3-phosphate acyltransferase (C18:0)
   Glycerol 3-phosphate + Octadecanoyl-phosphate (n-C18:0) => 1-octadecanoyl-sn-glycerol 3-phosphate + H+ + Phosphate  (cytosol)
   Genes: WP_019005492.1

35. 1-octadecanoyl-sn-glycerol 3-phosphate O-acyltransferase (n-C18:0), EC 2.3.1.51
   1-octadecanoyl-sn-glycerol 3-phosphate + Octadecanoyl-ACP (n-C18:0ACP) => Acyl carrier protein + 1,2-dioctadecanoyl-sn-glycerol 3-phosphate  (cytosol)
   Genes: WP_019005499.1

36. CDP-diacylglycerol synthetase (n-C18:0), EC 2.7.7.41
   CTP + H+ + 1,2-dioctadecanoyl-sn-glycerol 3-phosphate => CDP-1,2-dioctadecanoylglycerol + Diphosphate  (cytosol)
   Genes: WP_019003806.1

37. Phosphatidylglycerol synthase (n-C18:0), EC 2.7.8.5
   CDP-1,2-dioctadecanoylglycerol + Glycerol 3-phosphate => CMP + H+ + Phosphatidylglycerophosphate (dioctadecanoyl, n-C18:0)  (cytosol)
   Genes: WP_019005398.1 or WP_019007131.1

38. Phosphatidylglycerol phosphate phosphatase (n-C18:0), EC 3.1.3.27
   H2O + Phosphatidylglycerophosphate (dioctadecanoyl, n-C18:0) => Phosphatidylglycerol (dioctadecanoyl, n-C18:0) + Phosphate  (cytosol)

39. Phosphatidylserine syntase (n-C18:0), EC 2.7.8.8
   CDP-1,2-dioctadecanoylglycerol + L-Serine => CMP + H+ + Phosphatidylserine (dioctadecanoyl, n-C18:0)  (cytosol)
   Genes: WP_019006451.1

40. Phosphatidylserine decarboxylase (n-C18:0), EC 4.1.1.65
   H+ + Phosphatidylserine (dioctadecanoyl, n-C18:0) => CO2 + Phosphatidylethanolamine (dioctadecanoyl, n-C18:0)  (cytosol)
   Genes: WP_019004323.1

41. Acyl-(acyl carrier protein):phosphate acyltransferase (C18:1)
   H+ + Cis-octadec-11-enoyl-[acyl-carrier protein] (n-C18:1) + Phosphate => Acyl carrier protein + Octadecanoyl-phosphate (n-C18:1)  (cytosol)
   Genes: WP_019003697.1

42. Acyl-phosphate:glycerol-3-phosphate acyltransferase (C18:1)
   Glycerol 3-phosphate + Octadecanoyl-phosphate (n-C18:1) => 1-octadec-11-enoyl-sn-glycerol 3-phosphate + H+ + Phosphate  (cytosol)
   Genes: WP_019005492.1

43. 1-octadec-7-enoyl-sn-glycerol 3-phosphate O-acyltransferase (n-C18:1), EC 2.3.1.51
   1-octadec-11-enoyl-sn-glycerol 3-phosphate + Cis-octadec-11-enoyl-[acyl-carrier protein] (n-C18:1) => Acyl carrier protein + 1,2-dioctadec-11-enoyl-sn-glycerol 3-phosphate  (cytosol)
   Genes: WP_019005499.1

44. CDP-diacylglycerol synthetase (n-C18:1), EC 2.7.7.41
   CTP + H+ + 1,2-dioctadec-11-enoyl-sn-glycerol 3-phosphate => CDP-1,2-dioctadec-11-enoylglycerol + Diphosphate  (cytosol)
   Genes: WP_019003806.1

45. Phosphatidylglycerol synthase (n-C18:1), EC 2.7.8.5
   CDP-1,2-dioctadec-11-enoylglycerol + Glycerol 3-phosphate => CMP + H+ + Phosphatidylglycerophosphate (dioctadec-11-enoyl, n-C18:1)  (cytosol)
   Genes: WP_019005398.1 or WP_019007131.1

46. Phosphatidylserine syntase (n-C18:1), EC 2.7.8.8
   CDP-1,2-dioctadec-11-enoylglycerol + L-Serine => CMP + H+ + Phosphatidylserine (dioctadec-11-enoyl, n-C18:1)  (cytosol)
   Genes: WP_019006451.1

47. Phosphatidylserine decarboxylase (n-C18:1), EC 4.1.1.65
   H+ + Phosphatidylserine (dioctadec-11-enoyl, n-C18:1) => CO2 + Phosphatidylethanolamine (dioctadec-11-enoyl, n-C18:1)  (cytosol)
   Genes: WP_019004323.1

48. Diacylglycerol kinase (n-C12:0)
   1,2-Diacyl-sn-glycerol (didodecanoyl, n-C12:0) + ATP => ADP + H+ + 1,2-didodecanoyl-sn-glycerol 3-phosphate  (cytosol)
   Genes: WP_019005247.1 or WP_033396515.1

49. Diacylglycerol kinase (n-C14:0)
   1,2-Diacyl-sn-glycerol (ditetradecanoyl, n-C14:0) + ATP => ADP + H+ + 1,2-ditetradecanoyl-sn-glycerol 3-phosphate  (cytosol)
   Genes: WP_019005247.1 or WP_033396515.1

50. Diacylglycerol kinase (n-C16:0), EC 2.7.1.107
   1,2-Diacyl-sn-glycerol (dihexadecanoyl, n-C16:0) + ATP => ADP + H+ + 1,2-dihexadecanoyl-sn-glycerol 3-phosphate  (cytosol)
   Genes: WP_019005247.1 or WP_033396515.1

51. Diacylglycerol kinase (n-C18:0)
   1,2-Diacyl-sn-glycerol (dioctadecanoyl, n-C18:0) + ATP => ADP + H+ + 1,2-dioctadecanoyl-sn-glycerol 3-phosphate  (cytosol)
   Genes: WP_019005247.1 or WP_033396515.1

52. Lysophospholipase L2 (2-acylglycerophosphoethanolamine, n-C12:0)
   2-Acyl-sn-glycero-3-phosphoethanolamine (n-C12:0) + H2O => Dodecanoate (n-C12:0) + Sn-Glycero-3-phosphoethanolamine + H+  (cytosol)

53. Glycerophosphodiester phosphodiesterase (Glycerophosphoethanolamine), EC 3.1.4.46
   Sn-Glycero-3-phosphoethanolamine + H2O => Ethanolamine + Glycerol 3-phosphate + H+  (cytosol)
   Genes: WP_019004119.1 or WP_019005373.1

54. Glycerol-3-phosphate acyltransferase (C12:0), EC 2.3.1.15
   Dodecanoyl-ACP (n-C12:0ACP) + Glycerol 3-phosphate => 1-dodecanoyl-sn-glycerol 3-phosphate + Acyl carrier protein  (cytosol)
   Genes: WP_019003697.1

55. Glycerol-3-phosphate acyltransferase (C14:0), EC 2.3.1.15
   Glycerol 3-phosphate + Myristoyl-ACP (n-C14:0ACP) => 1-tetradecanoyl-sn-glycerol 3-phosphate + Acyl carrier protein  (cytosol)
   Genes: WP_019003697.1

56. Glycerol-3-phosphate acyltransferase (C16:0), EC 2.3.1.15
   Glycerol 3-phosphate + Palmitoyl-ACP (n-C16:0ACP) => 1-hexadecanoyl-sn-glycerol 3-phosphate + Acyl carrier protein  (cytosol)
   Genes: WP_019003697.1 or WP_019005492.1

57. Glycerol-3-phosphate acyltransferase (C16:1), EC 2.3.1.15
   Glycerol 3-phosphate + Cis-hexadec-9-enoyl-[acyl-carrier protein] (n-C16:1) => 1-hexadec-9-enoyl-sn-glycerol 3-phosphate + Acyl carrier protein  (cytosol)
   Genes: WP_019003697.1 or WP_019005492.1

58. Glycerol-3-phosphate acyltransferase (C18:0), EC 2.3.1.15
   Glycerol 3-phosphate + Octadecanoyl-ACP (n-C18:0ACP) => 1-octadecanoyl-sn-glycerol 3-phosphate + Acyl carrier protein  (cytosol)
   Genes: WP_019003697.1 or WP_019005492.1

59. Glycerol-3-phosphate acyltransferase (C18:1), EC 2.3.1.15
   Glycerol 3-phosphate + Cis-octadec-11-enoyl-[acyl-carrier protein] (n-C18:1) => 1-octadec-11-enoyl-sn-glycerol 3-phosphate + Acyl carrier protein  (cytosol)
   Genes: WP_019003697.1 or WP_019005492.1

60. Glycerol-3-phosphate dehydrogenase (NAD), EC 1.1.1.94
   Glycerol 3-phosphate + NAD+ <=> Dihydroxyacetone phosphate + H+ + NADH  (cytosol)
   Genes: WP_019005491.1

61. Glycerol 3 phosphate dehydrogenase  menaquinone 7
   Glycerol 3-phosphate + Menaquinone 7 => Dihydroxyacetone phosphate + Menaquinol 7  (cytosol)
   Genes: WP_019006500.1

62. Lysophospholipase L2 (2-acylglycerophosphoethanolamine, n-C16:0), EC 3.1.1.5
   2-Acyl-sn-glycero-3-phosphoethanolamine (n-C16:0) + H2O => Sn-Glycero-3-phosphoethanolamine + H+ + Hexadecanoate (n-C16:0)  (cytosol)
   Genes: WP_019005774.1

63. 2-acyl-glycerophospho-glycerol acyltransferase (n-C16:0)
   2-Acyl-sn-glycero-3-phosphoglycerol (n-C16:0) + ATP + Hexadecanoate (n-C16:0) => AMP + Phosphatidylglycerol (dihexadecanoyl, n-C16:0) + Diphosphate  (cytosol)

64. Lysophospholipase L2 (2-acylglycerophosphoethanolamine, n-C16:1)
   2-Acyl-sn-glycero-3-phosphoethanolamine (n-C16:1) + H2O => Sn-Glycero-3-phosphoethanolamine + H+ + Hexadecenoate (n-C16:1)  (cytosol)

65. Lysophospholipase L2 (2-acylglycerophosphoethanolamine, n-C18:0), EC 3.1.1.5
   2-Acyl-sn-glycero-3-phosphoethanolamine (n-C18:0) + H2O => Sn-Glycero-3-phosphoethanolamine + H+ + Octadecanoate (n-C18:0)  (cytosol)
   Genes: WP_019005774.1

66. Lysophospholipase L2 (2-acylglycerophosphoethanolamine, n-C18:1)
   2-Acyl-sn-glycero-3-phosphoethanolamine (n-C18:1) + H2O => Sn-Glycero-3-phosphoethanolamine + H+ + Octadecenoate (n-C18:1)  (cytosol)

67. 2-acyl-glycerophospho-glycerol acyltransferase (n-C18:1)
   2-Acyl-sn-glycero-3-phosphoglycerol (n-C18:1) + ATP + Octadecenoate (n-C18:1) => AMP + Phosphatidylglycerol (dioctadec-11-enoyl, n-C18:1) + Diphosphate  (cytosol)

68. Lysophospholipase L2 (2-acylglycerophosphoglycerol, n-C12:0)
   2-Acyl-sn-glycero-3-phosphoglycerol (n-C12:0) + H2O => Dodecanoate (n-C12:0) + Glycerophosphoglycerol + H+  (cytosol)

69. Glycerophosphodiester phosphodiesterase (Glycerophosphoglycerol), EC 3.1.4.46
   Glycerophosphoglycerol + H2O => Glycerol + Glycerol 3-phosphate + H+  (cytosol)
   Genes: WP_019004119.1 or WP_019005373.1

70. Phosphatidate phosphatase (periplasmic, n-C14:0)
   H2O + 1,2-ditetradecanoyl-sn-glycerol 3-phosphate => 1,2-Diacyl-sn-glycerol (ditetradecanoyl, n-C14:0) + Phosphate  (periplasm)

71. Phosphatidate phosphatase (periplasmic, n-C16:0), EC 3.1.3.4
   H2O + 1,2-dihexadecanoyl-sn-glycerol 3-phosphate => 1,2-Diacyl-sn-glycerol (dihexadecanoyl, n-C16:0) + Phosphate  (periplasm)

72. Phosphatidylglycerol phosphate phosphatase (periplasm, n-C14:0), EC 3.1.3.27
   H2O + Phosphatidylglycerophosphate (didodecanoyl, n-C12:0) => Phosphatidylglycerol (didodecanoyl, n-C12:0) + Phosphate  (periplasm)

73. Cardiolipin synthase (periplasmic, n-C12:0)
   2 Phosphatidylglycerol (didodecanoyl, n-C12:0) <=> Cardiolipin (tetradodecanoyl, n-C12:0) + Glycerol  (periplasm)

74. Cardiolipin hydrolase (periplasm, n-C12:0)
   Cardiolipin (tetradodecanoyl, n-C12:0) + H2O => H+ + 1,2-didodecanoyl-sn-glycerol 3-phosphate + Phosphatidylglycerol (didodecanoyl, n-C12:0)  (periplasm)

75. Phosphatidate phosphatase (periplasmic, n-C12:0)
   H2O + 1,2-didodecanoyl-sn-glycerol 3-phosphate => 1,2-Diacyl-sn-glycerol (didodecanoyl, n-C12:0) + Phosphate  (periplasm)

76. Phospholipase A1 (phosphatidylglycerol, n-C12:0) (periplasm)
   H2O + Phosphatidylglycerol (didodecanoyl, n-C12:0) => 2-Acyl-sn-glycero-3-phosphoglycerol (n-C12:0) + Dodecanoate (n-C12:0) + H+  (periplasm)

77. Cardiolipin synthase (periplasmic, n-C18:0)
   2 Phosphatidylglycerol (dioctadecanoyl, n-C18:0) <=> Cardiolipin (tetraoctadecanoyl, n-C18:0) + Glycerol  (periplasm)

78. Cardiolipin hydrolase (periplasm, n-C18:0)
   Cardiolipin (tetraoctadecanoyl, n-C18:0) + H2O => H+ + 1,2-dioctadecanoyl-sn-glycerol 3-phosphate + Phosphatidylglycerol (dioctadecanoyl, n-C18:0)  (periplasm)

79. Phosphatidate phosphatase (periplasmic, n-C18:0)
   H2O + 1,2-dioctadecanoyl-sn-glycerol 3-phosphate => 1,2-Diacyl-sn-glycerol (dioctadecanoyl, n-C18:0) + Phosphate  (periplasm)

80. Phospholipase A2 (phosphatidylglycerol, n-C18:0) (periplasm)
   H2O + Phosphatidylglycerol (dioctadecanoyl, n-C18:0) => 1-Acyl-sn-glycero-3-phosphoglycerol (n-C18:0) + H+ + Octadecanoate (n-C18:0)  (periplasm)

81. Lysophospholipase L1 (2-acylglycerophosphoglycerol, n-C18:0) (periplasm)
   1-Acyl-sn-glycero-3-phosphoglycerol (n-C18:0) + H2O => Glycerophosphoglycerol + H+ + Octadecanoate (n-C18:0)  (periplasm)

82. Phosphatidylglycerol phosphate phosphatase (periplasm, n-C14:0)
   H2O + Phosphatidylglycerophosphate (ditetradecanoyl, n-C14:0) => Phosphatidylglycerol (ditetradecanoyl, n-C14:0) + Phosphate  (periplasm)

83. Phospholipase A2 (phosphatidylglycerol, n-C14:0) (periplasm)
   H2O + Phosphatidylglycerol (ditetradecanoyl, n-C14:0) => 1-Acyl-sn-glycero-3-phosphoglycerol (n-C14:0) + H+ + Tetradecanoate (n-C14:0)  (periplasm)

84. Lysophospholipase L1 (2-acylglycerophosphoglycerol, n-C14:0) (periplasm)
   1-Acyl-sn-glycero-3-phosphoglycerol (n-C14:0) + H2O => Glycerophosphoglycerol + H+ + Tetradecanoate (n-C14:0)  (periplasm)

85. Phosphatidylglycerol phosphate phosphatase (periplasm, n-C16:0), EC 3.1.3.27
   H2O + Phosphatidylglycerophosphate (dihexadecanoyl, n-C16:0) => Phosphatidylglycerol (dihexadecanoyl, n-C16:0) + Phosphate  (periplasm)

86. Phospholipase A1 (phosphatidylglycerol, n-C16:0) (periplasm)
   H2O + Phosphatidylglycerol (dihexadecanoyl, n-C16:0) => 2-Acyl-sn-glycero-3-phosphoglycerol (n-C16:0) + H+ + Hexadecanoate (n-C16:0)  (periplasm)

87. Phospholipase A2 (phosphatidylglycerol, n-C16:0) (periplasm)
   H2O + Phosphatidylglycerol (dihexadecanoyl, n-C16:0) => 1-Acyl-sn-glycero-3-phosphoglycerol (n-C16:0) + H+ + Hexadecanoate (n-C16:0)  (periplasm)

88. Lysophospholipase L1 (2-acylglycerophosphoglycerol, n-C16:0) (periplasm)
   1-Acyl-sn-glycero-3-phosphoglycerol (n-C16:0) + H2O => Glycerophosphoglycerol + H+ + Hexadecanoate (n-C16:0)  (periplasm)

89. Phosphatidylglycerol phosphate phosphatase (periplasm, n-C16:1), EC 3.1.3.27
   H2O + Phosphatidylglycerophosphate (dihexadec-9-enoyl, n-C16:1) => Phosphatidylglycerol (dihexadec-9-enoyl, n-C16:1) + Phosphate  (periplasm)

90. Phospholipase A2 (phosphatidylglycerol, n-C16:1) (periplasm)
   H2O + Phosphatidylglycerol (dihexadec-9-enoyl, n-C16:1) => 1-Acyl-sn-glycero-3-phosphoglycerol (n-C16:1) + H+ + Hexadecenoate (n-C16:1)  (periplasm)

91. Lysophospholipase L1 (2-acylglycerophosphoglycerol, n-C16:1) (periplasm)
   1-Acyl-sn-glycero-3-phosphoglycerol (n-C16:1) + H2O => Glycerophosphoglycerol + H+ + Hexadecenoate (n-C16:1)  (periplasm)

92. Phosphatidylglycerol phosphate phosphatase (periplasm, n-C18:0), EC 3.1.3.27
   H2O + Phosphatidylglycerophosphate (dioctadecanoyl, n-C18:0) => Phosphatidylglycerol (dioctadecanoyl, n-C18:0) + Phosphate  (periplasm)

93. Phosphatidylglycerol phosphate phosphatase (periplasm, n-C18:1), EC 3.1.3.27
   H2O + Phosphatidylglycerophosphate (dioctadec-11-enoyl, n-C18:1) => Phosphatidylglycerol (dioctadec-11-enoyl, n-C18:1) + Phosphate  (periplasm)

94. Phospholipase A1 (phosphatidylglycerol, n-C18:1) (periplasm)
   H2O + Phosphatidylglycerol (dioctadec-11-enoyl, n-C18:1) => 2-Acyl-sn-glycero-3-phosphoglycerol (n-C18:1) + H+ + Octadecenoate (n-C18:1)  (periplasm)

95. Phospholipase A2 (phosphatidylglycerol, n-C18:1) (periplasm)
   H2O + Phosphatidylglycerol (dioctadec-11-enoyl, n-C18:1) => 1-Acyl-sn-glycero-3-phosphoglycerol (n-C18:1) + H+ + Octadecenoate (n-C18:1)  (periplasm)

96. Lysophospholipase L1 (2-acylglycerophosphoglycerol, n-C18:1) (periplasm)
   1-Acyl-sn-glycero-3-phosphoglycerol (n-C18:1) + H2O => Glycerophosphoglycerol + H+ + Octadecenoate (n-C18:1)  (periplasm)

97. Phospholipase A1 (phosphatidylethanolamine, n-C12:0) (periplasm)
   H2O + Phosphatidylethanolamine (didodecanoyl, n-C12:0) => 2-Acyl-sn-glycero-3-phosphoethanolamine (n-C12:0) + Dodecanoate (n-C12:0) + H+  (periplasm)

98. Phospholipase A1 (phosphatidylethanolamine, n-C14:0) (periplasm)
   H2O + Phosphatidylethanolamine (ditetradecanoyl, n-C14:0) => 2-Acyl-sn-glycero-3-phosphoethanolamine (n-C14:0) + H+ + Tetradecanoate (n-C14:0)  (periplasm)

99. Phospholipase A1 (phosphatidylethanolamine, n-C16:0) (periplasm), EC 3.1.1.32
   H2O + Phosphatidylethanolamine (dihexadecanoyl, n-C16:0) => 2-Acyl-sn-glycero-3-phosphoethanolamine (n-C16:0) + H+ + Hexadecanoate (n-C16:0)  (periplasm)

100. Phospholipase A1 (phosphatidylethanolamine, n-C16:1) (periplasm)
   H2O + Phosphatidylethanolamine (dihexadec-9enoyl, n-C16:1) => 2-Acyl-sn-glycero-3-phosphoethanolamine (n-C16:1) + H+ + Hexadecenoate (n-C16:1)  (periplasm)

101. Phospholipase A1 (phosphatidylethanolamine, n-C18:0) (periplasm), EC 3.1.1.32
   H2O + Phosphatidylethanolamine (dioctadecanoyl, n-C18:0) => 2-Acyl-sn-glycero-3-phosphoethanolamine (n-C18:0) + H+ + Octadecanoate (n-C18:0)  (periplasm)

102. Phospholipase A1 (phosphatidylethanolamine, n-C18:1) (periplasm)
   H2O + Phosphatidylethanolamine (dioctadec-11-enoyl, n-C18:1) => 2-Acyl-sn-glycero-3-phosphoethanolamine (n-C18:1) + H+ + Octadecenoate (n-C18:1)  (periplasm)

Genes: WP_019003697.1, WP_019005499.1, WP_019005492.1, WP_019005247.1, WP_033396515.1, WP_019003806.1, WP_019005491.1, WP_019006500.1, WP_019004119.1, WP_019005373.1, WP_019005774.1, WP_019005398.1, WP_019007131.1, WP_019004323.1, WP_019006451.1